Pentose and glucuronate interconversions in Homo sapiens
Subsystem of blankName (saracardoso/Metabolic_Models), a genome-scale metabolic model of Homo sapiens. It holds 15 reactions and 13 genes.

reaction | equation | compartment | EC | gene rule | PMID
MAR04592 | D-xylose + H+ + NADPH ⇌ NADP+ + xylitol | cytosol | 1.1.1.21 | AKR1B1 or AKR1B10 | -
MAR04591 | NAD+ + xylitol → H+ + L-xylulose + NADH | cytosol | 1.1.1.15 | PECR or MECR | 13373783 Closed in the default model.
MAR04590 | H+ + L-xylulose + NADPH → NADP+ + xylitol | cytosol | 1.1.1.10 | DCXR | 28341, 4397414, 6821187
MAR04593 | NAD+ + xylitol → D-xylulose + H+ + NADH | cytosol | 1.1.1.9 | SORD | - Closed in the default model.
MAR04595 | ADP + D-xylulose-5-phosphate + H+ ⇌ ATP + D-xylulose | cytosol | 2.7.1.17 | XYLB | -
MAR08342 | H+ + L-xylulose + NADH ⇌ L-arabitol + NAD+ | cytosol | - | - | -
MAR08341 | H+ + L-arabinose + NADPH → L-arabitol + NADP+ | cytosol | 1.1.1.21, 1.1.1.2 | AKR7A2 or AKR1B1 or AKR1A1 | -
MAR08344 | glucuronate + H+ + NADPH ⇌ L-gulonate + NADP+ | endoplasmic reticulum | - | AKR1A1 | -
MAR08352 | 3-dehydro-L-gulonate + H+ + NADH → L-gulonate + NAD+ | cytosol | - | CRYL1 | - Closed in the default model.
MAR06537 | glucuronate + H+ + NADPH ⇌ L-gulonate + NADP+ | cytosol | 1.1.1.2 | AKR1A1 | 1748675
MAR08353 | 3-dehydro-L-gulonate + H+ → CO2 + L-xylulose | cytosol | - | - | - Closed in the default model.
MAR08726 | ATP + D-ribulose → ADP + H+ + ribulose-5-phosphate | cytosol | - | RBKS | - Closed in the default model.
MAR08727 | H2O + UDP-glucuronate → D-glucuronate 1-phosphate + 2 H+ + UMP | cytosol | 2.4.1.117 | ALG5 | - Closed in the default model.
MAR08728 | D-glucuronate 1-phosphate + H2O → glucuronate + Pi | cytosol | - | - | - Closed in the default model.
MAR08729 | H2O + UDP-glucuronate → glucuronate + H+ + UDP | cytosol | 4.1.1.35 | UXS1 | -

Genes: DCXR, PECR, MECR, AKR1B1, AKR1B10, SORD, XYLB, AKR7A2, AKR1A1, CRYL1, RBKS, ALG5, UXS1